One subsystem of Gut microbiome atlas model msp_0596, a genome-scale metabolic model of Clostridiales bacterium UBA4696 (metagenomic species pangenome msp_0596): 16 reactions.
The model file names no subsystems; reactions are grouped by the subsystem or pathway that their identifiers have in BiGG, VMH, KEGG or MetaCyc, so a group may be only a fragment of its pathway.

reaction | equation | compartment | EC | gene rule | PMID
5,6,7,8-Tetrahydrofolate:NAD+ oxidoreductase | NADH + H+ + Dihydrofolate → NAD + Tetrahydrofolate | cytosol | 1.5.1.3 | - | -
Formate:tetrahydrofolate ligase (ADP-forming) | ATP + Formate + Tetrahydrofolate → ADP + Phosphate + 10-Formyltetrahydrofolate | cytosol | 3.5.4.9, 6.3.4.3 | - | -
5,10-Methenyltetrahydrofolate 5-hydrolase(decyclizing) | H2O + 5-10-Methenyltetrahydrofolate ⇌ H+ + 10-Formyltetrahydrofolate | cytosol | 3.5.4.9, 6.3.4.3 | - | -
10-Formyltetrahydrofolate:L-methionyl-tRNA N-formyltransferase | 10-Formyltetrahydrofolate + L-Methionyl-tRNA → H+ + Tetrahydrofolate + N-Formylmethionyl-tRNA | cytosol | 2.1.2.9 | - | -
dihydrofolate reductase | 2 NADP + Tetrahydrofolate → 2 NADPH + 2 H+ + Folate | cytosol | 1.5.1.3 | - | -
5,6,7,8-Tetrahydrofolate:NAD+ oxidoreductase | 2 NAD + Tetrahydrofolate ⇌ 2 NADH + 2 H+ + Folate | cytosol | 1.5.1.3 | - | -
5,6,7,8-Tetrahydrofolate:NADP+ oxidoreductase | NADPH + H+ + Dihydrofolate → NADP + Tetrahydrofolate | cytosol | 1.5.1.3 | - | -
5,10-methylenetetrahydrofolate:NADP+ oxidoreductase | NADP + 5-10-Methylenetetrahydrofolate ⇌ NADPH + 5-10-Methenyltetrahydrofolate | cytosol | 1.5.1.5 | - | -
rxn03005 | H2O + 5-10-Methenyltetrahydrofolate + GAR → 2 H+ + Tetrahydrofolate + N-Formyl-GAR | cytosol | 2.1.2.2 | - | -
5-methyltetrahydrofolate:NADP+ oxidoreductase | NADPH + H+ + 5-10-Methylenetetrahydrofolate → NADP + 5-Methyltetrahydrofolate | cytosol | 1.5.1.20, 1.7.99.5 | - | -
Dihydrofolate:NAD+ oxidoreductase | NAD + Dihydrofolate → NADH + H+ + Folate | cytosol | 1.5.1.3 | - | -
Dihydrofolate:NADP+ oxidoreductase | NADP + Dihydrofolate → NADPH + H+ + Folate | cytosol | 1.5.1.3 | - | -
5-Formyltetrahydrofolate cyclo-ligase (ADP-forming) | ATP + 5-Formyltetrahydrofolate → ADP + Phosphate + 5-10-Methenyltetrahydrofolate | cytosol | 6.3.3.2 | - | -
5-Formiminotetrahydrofolate ammonia-lyase (cyclizing) | 2 H+ + 5-Formiminotetrahydrofolate → NH3 + 5-10-Methenyltetrahydrofolate | cytosol | 4.3.1.4 | - | -
5-Formyltetrahydrofolate:L-glutamate N-formiminotransferase | L-Glutamate + 5-Formyltetrahydrofolate → H+ + Tetrahydrofolate + N-Formyl-L-glutamate | cytosol | 2.1.2.5 | - | -
5-methyltetrahydrofolate:NAD+ oxidoreductase | NADH + H+ + 5-10-Methylenetetrahydrofolate → NAD + 5-Methyltetrahydrofolate | cytosol | 1.5.1.20 | - | -

Subsystem: One carbon pool by folate